Pathway: Lysine degradation - Corynebacterium diphtheriae 241
KEGG pathway cdp00310
Organism: Corynebacterium diphtheriae 241 (Prokaryotes > Bacteria > Actinomycetota > Corynebacterium)
Genes are placed on KEGG's reference pathway by orthology. The organism may not use every step.
Class: Metabolism > Amino acid metabolism

## Reactions
* 5-Oxopentanoate <=> Glutarate. 5-Oxopentanoate + NAD+ + H2O <=> Glutarate + NADH + H+ (R02401, EC 1.2.1.20). Catalysed by succinate-semialdehyde dehydrogenase / glutarate-semialdehyde dehydrogenase: CD241_0747, CD241_2216.
* Enzyme N6-(dihydrolipoyl)lysine => Enzyme N6-(lipoyl)lysine. Enzyme N6-(dihydrolipoyl)lysine + NAD+ <=> Enzyme N6-(lipoyl)lysine + NADH + H+ (R07618, EC 1.8.1.4). Catalysed by dihydrolipoyl dehydrogenase: lpd (CD241_0307).
